Cardiolipin Biosynthesis CL(18:1(9Z)/22:5(4Z,7Z,10Z,13Z,16Z)/20:2(11Z,14Z)/18:2(9Z,12Z)) (SMP0216007, PW217700)

Organism: Homo sapiens
Category: Metabolite Pathway / Metabolic

Description:
Cardiolipin (CL) is an important component of the inner mitochondrial membrane where it constitutes about 20% of the total lipid composition. It is essential for the optimal function of numerous enzymes that are involved in mitochondrial energy metabolism (Wikipedia). Cardiolipin biosynthesis occurs mainly in the mitochondria, but there also exists an alternative synthesis route for CDP-diacylglycerol that takes place in the endoplasmic reticulum. This second route may supplement this pathway. All membrane-localized enzymes are coloured dark green in the image. First, dihydroxyacetone phosphate (or glycerone phosphate) from glycolysis is used by the cytosolic enzyme glycerol-3-phosphate dehydrogenase [NAD(+)] to synthesize sn-glycerol 3-phosphate. Second, the mitochondrial outer membrane enzyme glycerol-3-phosphate acyltransferase esterifies an acyl-group to the sn-1 position of sn-glycerol 3-phosphate to form 1-acyl-sn-glycerol 3-phosphate (lysophosphatidic acid or LPA). Third, the enzyme 1-acyl-sn-glycerol-3-phosphate acyltransferase converts LPA into phosphatidic acid (PA or 1,2-diacyl-sn-glycerol 3-phosphate) by esterifying an acyl-group to the sn-2 position of the glycerol backbone. PA is then transferred to the inner mitochondrial membrane to continue cardiolipin synthesis. Fourth, magnesium-dependent phosphatidate cytidylyltransferase catalyzes the conversion of PA into CDP-diacylglycerol. Fifth, CDP-diacylglycerol--glycerol-3-phosphate 3-phosphatidyltransferase synthesizes phosphatidylglycerophosphate (PGP). Sixth, phosphatidylglycerophosphatase and protein-tyrosine phosphatase dephosphorylates PGP to form phosphatidylglycerol (PG). Last, cardiolipin synthase catalyzes the synthesis of cardiolipin by transferring a phosphatidyl group from a second CDP-diacylglycerol to PG. It requires a divalent metal cation cofactor.

Proteins:
Glycerol-3-phosphate dehydrogenase [NAD(+)], cytoplasmic (GPD1, P21695); 1-Acyl-sn-glycerol-3-phosphate acyltransferase epsilon (AGPAT5, Q9NUQ2); Phosphatidate cytidylyltransferase 2 (CDS2, O95674); CDP-diacylglycerol--glycerol-3-phosphate 3-phosphatidyltransferase, mitochondrial (PGS1, Q32NB8); Phosphatidylglycerophosphatase and protein-tyrosine phosphatase 1 (PTPMT1, Q8WUK0); Cardiolipin synthase (CRLS1, Q9UJA2); Glycerol-3-phosphate acyltransferase

Genes in the diagram:
GPAM

Metabolites:
CDP-DG(18:1(9Z)/22:5(4Z,7Z,10Z,13Z,16Z)); CDP-DG(20:2(11Z,14Z)/18:2(9Z,12Z)); Coenzyme A; Cytidine monophosphate; Cytidine triphosphate; Dihydroxyacetone phosphate; Glycerol 3-phosphate; Hydrogen Ion; LysoPA(18:1(9Z)/0:0); NAD; NADH; Oleoyl-CoA; Osbondoyl-CoA; PA(18:1(9Z)/22:5(4Z,7Z,10Z,13Z,16Z)); PG(16:0/16:0); PGP(18:1(9Z)/22:5(4Z,7Z,10Z,13Z,16Z)); Phosphate; Pyrophosphate; Water

Reactions among these elements:
1. Dihydroxyacetone phosphate + NADH => Glycerol 3-phosphate + NAD; enzyme: Glycerol-3-phosphate dehydrogenase [NAD(+)], cytoplasmic (GPD1)
2. Oleoyl-CoA + Glycerol 3-phosphate => Coenzyme A + LysoPA(18:1(9Z)/0:0); enzyme: Glycerol-3-phosphate acyltransferase (GPAM), glycerol-3-phosphate acyltransferase
3. LysoPA(18:1(9Z)/0:0) + Osbondoyl-CoA => PA(18:1(9Z)/22:5(4Z,7Z,10Z,13Z,16Z)) + Coenzyme A; enzyme: 1-Acyl-sn-glycerol-3-phosphate acyltransferase epsilon (AGPAT5)
4. Cytidine triphosphate + PA(18:1(9Z)/22:5(4Z,7Z,10Z,13Z,16Z)) => Pyrophosphate + CDP-DG(18:1(9Z)/22:5(4Z,7Z,10Z,13Z,16Z)); enzyme: Phosphatidate cytidylyltransferase 2 (CDS2)
5. CDP-DG(18:1(9Z)/22:5(4Z,7Z,10Z,13Z,16Z)) + Glycerol 3-phosphate => PGP(18:1(9Z)/22:5(4Z,7Z,10Z,13Z,16Z)) + Cytidine monophosphate; enzyme: CDP-diacylglycerol--glycerol-3-phosphate 3-phosphatidyltransferase, mitochondrial (PGS1)

References:
PMID 16678169, PMID 21173190, PMID 22409430, PMID 18238778, PMID 16460752, PMID 24549054, PMID 7772607, PMID 14702039, PMID 17974005